Pentose phosphate pathway in Burkholderia gladioli
Subsystem of Burkholderia.gladioli_11_model (LanCong07/maize), a genome-scale metabolic model of Burkholderia gladioli. It holds 5 reactions.
The model file names no subsystems; reactions are grouped by the subsystem or pathway that their identifiers have in BiGG, VMH, KEGG or MetaCyc, so a group may be only a fragment of its pathway.

1. Ribose-5-phosphate isomerase, EC 5.3.1.6
   Alpha-D-Ribose 5-phosphate ⇌ D-Ribulose 5-phosphate  (cytosol)

2. Ribulose 5-phosphate 3-epimerase, EC 5.1.3.1
   D-Ribulose 5-phosphate ⇌ D-Xylulose 5-phosphate  (cytosol)

3. Transketolase, EC 2.2.1.1
   Alpha-D-Ribose 5-phosphate + D-Xylulose 5-phosphate ⇌ Glyceraldehyde 3-phosphate + Sedoheptulose 7-phosphate  (cytosol)

4. Transaldolase, EC 2.2.1.2
   Glyceraldehyde 3-phosphate + Sedoheptulose 7-phosphate ⇌ D-Erythrose 4-phosphate + D-Fructose 6-phosphate  (cytosol)

5. Transketolase, EC 2.2.1.1
   D-Erythrose 4-phosphate + D-Xylulose 5-phosphate ⇌ D-Fructose 6-phosphate + Glyceraldehyde 3-phosphate  (cytosol)